A KEGG organism pathway
Organism: Shigella flexneri 2002017 (serotype Fxv) (Prokaryotes > Bacteria > Enterobacteria > Shigella)
Genes are placed on KEGG's reference pathway by orthology. The organism may not use every step.

[Reactions]
* O-1-Alk-1-enyl-2-acyl-sn-glycero-3-phosphoethanolamine => 1-(1-Alkenyl)-sn-glycero-3-phosphoethanolamine. O-1-Alk-1-enyl-2-acyl-sn-glycero-3-phosphoethanolamine + H2O <=> 1-(1-Alkenyl)-sn-glycero-3-phosphoethanolamine + Carboxylate (R07379, EC 3.1.1.4). Catalysed by phospholipase A1/A2: pldA (SFxv_4250).
* 1-Radyl-2-acyl-sn-glycero-3-phosphocholine => 1-Organyl-2-lyso-sn-glycero-3-phosphocholine. 1-Radyl-2-acyl-sn-glycero-3-phosphocholine + H2O <=> 1-Organyl-2-lyso-sn-glycero-3-phosphocholine + Carboxylate (R07387, EC 3.1.1.4). Catalysed by phospholipase A1/A2: pldA.

Name of this pathway: Ether lipid metabolism - Shigella flexneri 2002017 (serotype Fxv)
KEGG pathway sfe00565
Class: Metabolism > Lipid metabolism
